Tyrosine, Tryptophan, and Phenylalanine Metabolism in an organism or community that the file does not name
Subsystem of JX_bin_36_pep (JianfengLiu1/Biohydrogen_GEMs_iMeta), a genome-scale metabolic model of an organism or community that the file does not name. It holds 19 reactions and 19 genes.
The model file names no subsystems; reactions are grouped by the subsystem or pathway that their identifiers have in BiGG, VMH, KEGG or MetaCyc, so a group may be only a fragment of its pathway.

1. 3-deoxy-D-arabino-heptulosonate 7-phosphate synthetase (DDPA), EC 2.5.1.54
   D-Erythrose 4-phosphate + H2O + Phosphoenolpyruvate => 2-Dehydro-3-deoxy-D-arabino-heptonate 7-phosphate + Phosphate  (cytosol)
   Genes: JX_bin_36_GM001242

2. 3-dehydroquinate synthase (DHQS), EC 4.2.3.4
   2-Dehydro-3-deoxy-D-arabino-heptonate 7-phosphate => 3-Dehydroquinate + Phosphate  (cytosol)

3. 3-dehydroquinate dehydratase, irreversible (DHQTi), EC 4.2.1.10
   3-Dehydroquinate => 3-Dehydroshikimate + H2O  (cytosol)
   Genes: JX_bin_36_GM000196 or JX_bin_36_GM000806

4. Phenylalanine transaminase (PHETA1), EC 2.6.1.1, 2.6.1.5, 2.6.1.57, 2.6.1.9
   2-Oxoglutarate + L-Phenylalanine <=> L-Glutamate + Phenylpyruvate  (cytosol)
   Genes: JX_bin_36_GM000292 or JX_bin_36_GM000739 or JX_bin_36_GM001134 or JX_bin_36_GM001744

5. Tyrosine transaminase (TYRTA), EC 2.6.1.1, 2.6.1.5, 2.6.1.57, 2.6.1.9
   2-Oxoglutarate + L-Tyrosine <=> 3-(4-Hydroxyphenyl)pyruvate + L-Glutamate  (cytosol)
   Genes: JX_bin_36_GM000292 or JX_bin_36_GM000739 or JX_bin_36_GM001134 or JX_bin_36_GM001744

6. Shikimate kinase (SHKK), EC 2.7.1.71
   ATP + Shikimate => ADP + H+ + Shikimate 5-phosphate  (cytosol)
   Genes: JX_bin_36_GM000230 or JX_bin_36_GM000887

7. 3-phosphoshikimate 1-carboxyvinyltransferase (PSCVT), EC 2.5.1.19
   Phosphoenolpyruvate + Shikimate 5-phosphate <=> 5-O-(1-Carboxyvinyl)-3-phosphoshikimate + Phosphate  (cytosol)
   Genes: JX_bin_36_GM001249

8. Chorismate synthase (CHORS), EC 4.2.3.5
   5-O-(1-Carboxyvinyl)-3-phosphoshikimate => Chorismate + Phosphate  (cytosol)
   Genes: JX_bin_36_GM001326

9. Anthranilate synthase (ANS), EC 4.1.3.27
   Chorismate + L-Glutamine => Anthranilate + L-Glutamate + H+ + Pyruvate  (cytosol)
   Genes: JX_bin_36_GM000216

10. Anthranilate phosphoribosyltransferase (ANPRT), EC 2.4.2.18
   Anthranilate + 5-Phospho-alpha-D-ribose 1-diphosphate => Diphosphate + N-(5-Phospho-D-ribosyl)anthranilate  (cytosol)
   Genes: JX_bin_36_GM000216 or JX_bin_36_GM000217

11. Phosphoribosylanthranilate isomerase (irreversible) (PRAIi), EC 5.3.1.24
   N-(5-Phospho-D-ribosyl)anthranilate => 1-(2-Carboxyphenylamino)-1-deoxy-D-ribulose 5-phosphate  (cytosol)
   Genes: JX_bin_36_GM000219

12. Indole-3-glycerol-phosphate synthase (IGPS), EC 4.1.1.48
   1-(2-Carboxyphenylamino)-1-deoxy-D-ribulose 5-phosphate + H+ => C'-(3-Indolyl)-glycerol 3-phosphate + CO2 + H2O  (cytosol)
   Genes: JX_bin_36_GM000218

13. Tryptophan synthase (indoleglycerol phosphate) (TRPS1), EC 4.2.1.20
   C'-(3-Indolyl)-glycerol 3-phosphate + L-Serine => Glyceraldehyde 3-phosphate + H2O + L-Tryptophan  (cytosol)
   Genes: JX_bin_36_GM000014 or (JX_bin_36_GM000014 and JX_bin_36_GM000015)

14. Tryptophan synthase (indoleglycerol phosphate) (TRPS3), EC 4.1.2.8, 4.2.1.20
   C'-(3-Indolyl)-glycerol 3-phosphate => Glyceraldehyde 3-phosphate + Indole  (cytosol)
   Genes: JX_bin_36_GM000015

15. Tryptophan synthase (indole) (TRPS2), EC 4.2.1.122, 4.2.1.20
   Indole + L-Serine => H2O + L-Tryptophan  (cytosol)
   Genes: JX_bin_36_GM000014

16. Chorismate mutase (CHORM), EC 5.4.99.5
   Chorismate => Prephenate  (cytosol)
   Genes: JX_bin_36_GM001242 or JX_bin_36_GM001363

17. Prephenate dehydrogenase (PPND), EC 1.3.1.12
   NAD+ + Prephenate => 3-(4-Hydroxyphenyl)pyruvate + CO2 + NADH  (cytosol)
   Genes: JX_bin_36_GM001241

18. Prephenate dehydrogenase  NADP (PPND2), EC 1.3.1.13
   NADP+ + Prephenate => 3-(4-Hydroxyphenyl)pyruvate + CO2 + NADPH  (cytosol)
   Genes: JX_bin_36_GM001241

19. Prephenate dehydratase (PPNDH), EC 4.2.1.51, 4.2.1.91
   H+ + Prephenate => CO2 + H2O + Phenylpyruvate  (cytosol)
   Genes: JX_bin_36_GM001363

Genes: JX_bin_36_GM000216, JX_bin_36_GM000217, JX_bin_36_GM001242, JX_bin_36_GM001363, JX_bin_36_GM001326, JX_bin_36_GM000196, JX_bin_36_GM000806, JX_bin_36_GM000218, JX_bin_36_GM000292, JX_bin_36_GM000739, JX_bin_36_GM001134, JX_bin_36_GM001744, JX_bin_36_GM001241, JX_bin_36_GM000219, JX_bin_36_GM001249, JX_bin_36_GM000230, JX_bin_36_GM000887, JX_bin_36_GM000014, JX_bin_36_GM000015